Metabolite Repair in an organism or community that the file does not name
Subsystem of SRR9220240.asm1 (Gibbons-Lab/2021_microbiome_course_data), a genome-scale metabolic model of an organism or community that the file does not name. It holds 8 reactions and 2 genes.
The model file names no subsystems; reactions are grouped by the subsystem or pathway that their identifiers have in BiGG, VMH, KEGG or MetaCyc, so a group may be only a fragment of its pathway.

1. NADH hydratase (NADHHR)
   H2O + NADH => (R)-NADHX  (cytosol)
   Genes: k141_505_191 (can also be spontaneous)

2. NADHX epimerase (NADHXE)
   Adenosine 5'-(3-{5-[(2S)-5-carbamoyl-2-hydroxy-3,4-dihydropyridin-1-yl]-5-deoxy-?-D-ribofuranosyl} dihydrogen diphosphate) <=> (R)-NADHX  (cytosol)
   Genes: k141_934_161

3. NADH hydratase (NADHHS)
   H2O + NADH => Adenosine 5'-(3-{5-[(2S)-5-carbamoyl-2-hydroxy-3,4-dihydropyridin-1-yl]-5-deoxy-?-D-ribofuranosyl} dihydrogen diphosphate)  (cytosol)
   Genes: k141_505_191 (can also be spontaneous)

4. NADHX dehydratase (NADHXD)
   ADP + Adenosine 5'-(3-{5-[(2S)-5-carbamoyl-2-hydroxy-3,4-dihydropyridin-1-yl]-5-deoxy-?-D-ribofuranosyl} dihydrogen diphosphate) => AMP + H+ + NADH + Phosphate  (cytosol)
   Genes: k141_934_161

5. NADPH hydratase (NADPHHR)
   H2O + NADPH => (R)-NADPHX  (cytosol)
   Genes: k141_505_191 (can also be spontaneous)

6. NADPHX epimerase (NADPHXE)
   (R)-NADPHX <=> (S)-NADPHX  (cytosol)
   Genes: k141_934_161

7. NADPHX dehydratase (NADPHXD)
   ADP + (S)-NADPHX => AMP + H+ + NADPH + Phosphate  (cytosol)
   Genes: k141_934_161

8. NADPH hydratase (NADPHHS)
   H2O + NADPH => (S)-NADPHX  (cytosol)
   Genes: k141_505_191 (can also be spontaneous)

Genes: k141_505_191, k141_934_161